Cardiolipin Biosynthesis CL(8:0/10:0/18:0/i-20:0) (SMP0226350)

Organism: Homo sapiens
Category: Metabolite Pathway / Metabolic

Summary
Cardiolipin (CL) is an important component of the inner mitochondrial membrane where it constitutes about 20% of the total lipid composition. It is essential for the optimal function of numerous enzymes that are involved in mitochondrial energy metabolism (Wikipedia). Cardiolipin biosynthesis occurs mainly in the mitochondria, but there also exists an alternative synthesis route for CDP-diacylglycerol that takes place in the endoplasmic reticulum. This second route may supplement this pathway. All membrane-localized enzymes are coloured dark green in the image. First, dihydroxyacetone phosphate (or glycerone phosphate) from glycolysis is used by the cytosolic enzyme glycerol-3-phosphate dehydrogenase [NAD(+)] to synthesize sn-glycerol 3-phosphate. Second, the mitochondrial outer membrane enzyme glycerol-3-phosphate acyltransferase esterifies an acyl-group to the sn-1 position of sn-glycerol 3-phosphate to form 1-acyl-sn-glycerol 3-phosphate (lysophosphatidic acid or LPA). Third, the enzyme 1-acyl-sn-glycerol-3-phosphate acyltransferase converts LPA into phosphatidic acid (PA or 1,2-diacyl-sn-glycerol 3-phosphate) by esterifying an acyl-group to the sn-2 position of the glycerol backbone. PA is then transferred to the inner mitochondrial membrane to continue cardiolipin synthesis. Fourth, magnesium-dependent phosphatidate cytidylyltransferase catalyzes the conversion of PA into CDP-diacylglycerol. Fifth, CDP-diacylglycerol--glycerol-3-phosphate 3-phosphatidyltransferase synthesizes phosphatidylglycerophosphate (PGP). Sixth, phosphatidylglycerophosphatase and protein-tyrosine phosphatase dephosphorylates PGP to form phosphatidylglycerol (PG). Last, cardiolipin synthase catalyzes the synthesis of cardiolipin by transferring a phosphatidyl group from a second CDP-diacylglycerol to PG. It requires a divalent metal cation cofactor.

References
PMID 16678169, PMID 21173190, PMID 22409430, PMID 18238778, PMID 16460752, PMID 24549054, PMID 7772607, PMID 14702039, PMID 17974005